Nicotinate and nicotinamide metabolism in Lacticaseibacillus rhamnosus
Subsystem of Lactobacillus rhamnosus strain Lrh39 (Tjmoutinho/Lactobacillus), a genome-scale metabolic model of Lacticaseibacillus rhamnosus. It holds 10 reactions and 9 genes.
The model file names no subsystems; reactions are grouped by the subsystem or pathway that their identifiers have in BiGG, VMH, KEGG or MetaCyc, so a group may be only a fragment of its pathway.

reaction | equation | compartment | EC | gene rule | PMID
rxn01646_c: N-Ribosylnicotinamide:orthophosphate ribosyltransferase | Phosphate + N-Ribosylnicotinamide <=> H+ + Nicotinamide + Ribose 1-phosphate | cytosol | 2.4.2.1 | 47715_._278_._peg_._630 | -
rxn00938_c: Nicotinamide amidohydrolase | H2O + Nicotinamide => NH3 + Niacin | cytosol | 3.5.1.19, 3.5.1.4 | 47715_._278_._peg_._2830 | -
rxn01647_c: Nicotinate D-ribonucleoside:orthophosphate ribosyltransferase | Phosphate + Nicotinate D-ribonucleoside <=> H+ + Niacin + Ribose 1-phosphate | cytosol | 2.4.2.1 | 47715_._278_._peg_._630 | -
rxn01265_c: Nicotinate D-ribonucleotide:diphosphate phosphoribosyltransferase | PPi + Nicotinate ribonucleotide <=> PRPP + Niacin | cytosol | 2.4.2.11 | 47715_._278_._peg_._2714 or 47715_._278_._peg_._2831 | -
rxn02402_c: Nicotinate-nucleotide:pyrophosphate phosphoribosyltransferase (carboxylating) | H+ + PRPP + Quinolinate => CO2 + PPi + Nicotinate ribonucleotide | cytosol | 2.4.2.19 | 47715_._278_._peg_._1079 | -
rxn02155_c: ATP:nicotinamide-nucleotide adenylyltransferase | ATP + Nicotinate ribonucleotide <=> PPi + Deamido-NAD | cytosol | 2.7.7.1, 2.7.7.18 | 47715_._278_._peg_._2277 or 47715_._278_._peg_._2277 | -
rxn00138_c: deamido-NAD+:ammonia ligase (AMP-forming) | ATP + NH3 + Deamido-NAD => NAD + PPi + AMP + 2 H+ | cytosol | 6.3.1.5, 6.3.5.1 | 47715_._278_._peg_._2712 | -
rxn01671_c: ATP:N-ribosylnicotinamide 5'-phosphotransferase | ATP + N-Ribosylnicotinamide <=> ADP + H+ + Nicotinamide ribonucleotide | cytosol | 2.7.1.22 | 47715_._278_._peg_._2057 | -
rxn00105_c: ATP:nicotinamide-nucleotide adenylyltransferase | ATP + Nicotinamide ribonucleotide <=> NAD + PPi | cytosol | 2.7.7.1, 2.7.7.18 | 47715_._278_._peg_._2277 | -
rxn00077_c: ATP:NAD+ 2'-phosphotransferase | ATP + NAD <=> NADP + ADP + H+ | cytosol | 2.7.1.23 | 47715_._278_._peg_._1001 | -

Genes: 47715_._278_._peg_._1079, 47715_._278_._peg_._2830, 47715_._278_._peg_._2277, 47715_._278_._peg_._630, 47715_._278_._peg_._2714, 47715_._278_._peg_._2831, 47715_._278_._peg_._2057, 47715_._278_._peg_._1001, 47715_._278_._peg_._2712